Lysine biosynthesis in an organism or community that the file does not name
Subsystem of bin85.mdl (vicru93/Community-scale-metabolic-modelling-in-AD), a genome-scale metabolic model of an organism or community that the file does not name. It holds 10 reactions and 11 genes.
The model file names no subsystems; reactions are grouped by the subsystem or pathway that their identifiers have in BiGG, VMH, KEGG or MetaCyc, so a group may be only a fragment of its pathway.

- H2O + N-Succinyl-L-2,6-diaminopimelate <=> Succinate + LL-2,6-Diaminopimelate in the cytosol. N-Succinyl-LL-2,6-diaminoheptanedioate amidohydrolase (EC 3.5.1.18), encoded by bin85.fa_assembly.RAST.CDS.306 and bin85.fa_assembly.RAST.CDS.306_mRNA. Rhea 22611; KEGG R02734; MetaNetX MNXR104300.
- LL-2,6-Diaminopimelate <=> meso-2,6-Diaminopimelate in the cytosol. LL-2,6-Diaminoheptanedioate 2-epimerase (EC 5.1.1.7), encoded by bin85.fa_assembly.RAST.CDS.1625 and bin85.fa_assembly.RAST.CDS.1625_mRNA. Rhea 15396; KEGG R02735; MetaNetX MNXR97143.
- ATP + meso-2,6-Diaminopimelate + UDP-N-acetylmuramoyl-L-alanyl-D-glutamate => ADP + Phosphate + H+ + UDP-N-acetylmuramoyl-L-alanyl-D-gamma-glutamyl-meso-2-6-diaminopimelate in the cytosol. UDP-N-acetylmuramoyl-L-alanyl-D-glutamate:(L)-meso-2,6-diaminoheptanedioate gamma-ligase (ADP-forming) (EC 6.3.2.13), encoded by bin85.fa_assembly.RAST.CDS.1050 and bin85.fa_assembly.RAST.CDS.1050_mRNA. Rhea 23677, 23679; KEGG R02788; MetaNetX MNXR138890, MNXR107722.
- ATP + Ala-Ala + UDP-N-acetylmuramoyl-L-alanyl-D-gamma-glutamyl-meso-2-6-diaminopimelate => ADP + Phosphate + H+ + UDP-N-acetylmuramoyl-L-alanyl-D-glutamyl-6-carboxy-L-lysyl-D-alanyl- D-alanine in the cytosol. UDP-N-acetylmuramoyl-L-alanyl-D-glutamyl-meso-2,6-diaminoheptanedioate:D-alanyl-D-alanine ligase(ADP-forming) (EC 6.3.2.15, 6.3.2.10), encoded by bin85.fa_assembly.RAST.CDS.1086 and bin85.fa_assembly.RAST.CDS.939_mRNA and bin85.fa_assembly.RAST.CDS.939. Rhea 28377, 28375; KEGG R04617; MetaNetX MNXR139294.
- H+ + meso-2,6-Diaminopimelate => CO2 + L-Lysine in the cytosol. meso-2,6-diaminoheptanedioate carboxy-lyase (L-lysine-forming) (EC 4.1.1.20), encoded by bin85.fa_assembly.RAST.CDS.1615_mRNA and bin85.fa_assembly.RAST.CDS.1615. Rhea 15102, 15104; KEGG R00451; MetaNetX MNXR97141.
- L-2-Amino-6-oxopimelate => H2O + H+ + tetrahydrodipicolinate in the cytosol. rxn03012 (EC 3.5.99.-), no gene assigned. Rhea 24800, 24798; KEGG R04336; MetaNetX MNXR139271, MNXR108820.
- H2O + Acetyl-CoA + tetrahydrodipicolinate => CoA + L-2-Acetamido-6-oxopimelate in the cytosol. Acetyl-CoA:L-2,3,4,5-tetrahydrodipicolinate N2-acetyltransferase (EC 2.3.1.89), no gene assigned. Rhea 13088, 13086; KEGG R04364; MetaNetX MNXR138054, MNXR95864.
- L-2-Acetamido-6-oxopimelate + L-Glutamate => N-acetyl-LL-2,6-diaminopimelate + 2-Oxoglutarate in the cytosol. Acetyl-L,L-diaminopimelate aminotransferase (EC 2.6.1.-), no gene assigned. Rhea 25318, 25317; KEGG R04467; MetaNetX MNXR95434.
- H2O + N-acetyl-LL-2,6-diaminopimelate => Acetate + LL-2,6-Diaminopimelate in the cytosol. N6-Acetyl-LL-2,6-diaminoheptanedioate amidohydrolase (EC 3.5.1.47), no gene assigned. Rhea 20406, 20408; KEGG R02733; MetaNetX MNXR97140.
- NADPH + H+ + Dihydrodipicolinate => NADP + tetrahydrodipicolinate in the cytosol. 2,3,4,5-Tetrahydrodipicolinate:NADP+ oxidoreductase (EC 1.3.1.26), no gene assigned. Rhea 35334; KEGG R04199; MetaNetX MNXR142020, MNXR139260.

Genes: bin85.fa_assembly.RAST.CDS.1625, bin85.fa_assembly.RAST.CDS.1625_mRNA, bin85.fa_assembly.RAST.CDS.1050, bin85.fa_assembly.RAST.CDS.1050_mRNA, bin85.fa_assembly.RAST.CDS.1615_mRNA, bin85.fa_assembly.RAST.CDS.1615, bin85.fa_assembly.RAST.CDS.1086, bin85.fa_assembly.RAST.CDS.939_mRNA, bin85.fa_assembly.RAST.CDS.939, bin85.fa_assembly.RAST.CDS.306, bin85.fa_assembly.RAST.CDS.306_mRNA